One subsystem of KBase model GCF_001953195.1, a genome-scale metabolic model of Acinetobacter soli: 29 reactions and 21 genes.
The model file names no subsystems; reactions are grouped by the subsystem or pathway that their identifiers have in BiGG, VMH, KEGG or MetaCyc, so a group may be only a fragment of its pathway.

reaction | equation | compartment | EC | gene rule | PMID
biotin-carboxyl-carrier-protein:carbon-dioxide ligase (ADP-forming) | ATP + H2CO3 + Holo-[carboxylase] <-> ADP + Phosphate + H+ + Carboxybiotin-carboxyl-carrier protein | cytosol | 6.3.4.14 | BEN76_RS04920 and BEN76_RS04915 | -
Dodecanoyl-[acyl-carrier protein]:malonyl-CoA C-acyltransferase(decarboxylating, oxoacyl- and enoyl-reducing) | NADH + 2 H+ + (2E)-Dodecenoyl-[acp] -> NAD + Dodecanoyl-ACP | cytosol | 1.3.1.9, 2.3.1.86 | BEN76_RS10695 | -
dodecanoyl-[acyl-carrier-protein]:malonyl-[acyl-carrier-protein] C-acyltransferase (decarboxylating) | Dodecanoyl-ACP + Malonyl-acyl-carrierprotein- -> CO2 + 3-oxotetradecanoyl-acp + ACP | cytosol | 2.3.1.179, 2.3.1.180, 2.3.1.41 | BEN76_RS04135 or BEN76_RS09220 | -
(3R)-3-Hydroxytetradecanoyl-[acyl-carrier-protein]:NADP+ oxidoreductase | NADP + HMA <-> NADPH + 3-oxotetradecanoyl-acp | cytosol | 1.1.1.100, 2.3.1.85, 2.3.1.86 | BEN76_RS10480 and BEN76_RS00335 and BEN76_RS04995 and BEN76_RS00935 and BEN76_RS05790 and BEN76_RS09255 and BEN76_RS08655 | -
[Acyl-carrier-protein] acetyltransferase | CoA + H+ + hexadecanoyl-acp <-> Palmitoyl-CoA + ACP | cytosol | - | BEN76_RS04340 and BEN76_RS09260 | -
Malonyl-CoA:[acyl-carrier-protein] S-malonyltransferase | H+ + Malonyl-CoA + ACP <-> CoA + Malonyl-acyl-carrierprotein- | cytosol | 2.3.1.39, 2.3.1.85, 2.3.1.86 | BEN76_RS04340 and BEN76_RS09260 | -
butyryl-[acyl-carrier protein]:malonyl-[acyl-carrier-protein] C-acyltransferase (decarboxylating) | Butyryl-ACP + Malonyl-acyl-carrierprotein- -> CO2 + 3-Oxohexanoyl-[acp] + ACP | cytosol | 2.3.1.179, 2.3.1.180, 2.3.1.41 | BEN76_RS04135 or BEN76_RS09220 | -
(3R)-3-Hydroxyhexanoyl-[acyl-carrier-protein]:NADP+ oxidoreductase | NADP + D-3-Hydroxyhexanoyl-[acp] <-> NADPH + 3-Oxohexanoyl-[acp] | cytosol | 1.1.1.100, 2.3.1.85, 2.3.1.86 | BEN76_RS10480 and BEN76_RS00335 and BEN76_RS04995 and BEN76_RS00935 and BEN76_RS05790 and BEN76_RS09255 and BEN76_RS08655 | -
acetyl-CoA:[acyl-carrier-protein] S-acetyltransferase | Acetyl-CoA + ACP <-> CoA + Acetyl-ACP | cytosol | 2.3.1.179, 2.3.1.180, 2.3.1.38 | BEN76_RS04135 | -
Acyl-[acyl-carrier-protein]:malonyl-[acyl-carrier-protein] C-acyltransferase (decarboxylating) | Malonyl-acyl-carrierprotein- + Acetyl-ACP -> CO2 + Acetoacetyl-ACP + ACP | cytosol | 2.3.1.179, 2.3.1.180, 2.3.1.41 | BEN76_RS04135 or BEN76_RS09220 | -
(3R)-3-Hydroxybutanoyl-[acyl-carrier protein]:NADP+ oxidoreductase | NADP + (R)-3-Hydroxybutanoyl-[acyl-carrier protein] <-> NADPH + Acetoacetyl-ACP | cytosol | 1.1.1.100, 2.3.1.85, 2.3.1.86 | BEN76_RS10480 and BEN76_RS00335 and BEN76_RS04995 and BEN76_RS00935 and BEN76_RS05790 and BEN76_RS09255 and BEN76_RS08655 | -
fatty-acyl-ACP synthase (n-C14:0ACP), mitochondrial | H2O + 2 NADP + CO2 + Myristoyl-ACP + ACP -> 2 NADPH + 2 H+ + Dodecanoyl-ACP + Malonyl-acyl-carrierprotein- | cytosol | - | - | -
hexanoyl-[acyl-carrier protein]:malonyl-[acyl-carrier-protein] C-acyltransferase (decarboxylating) | H+ + Hexanoyl-ACP + Malonyl-acyl-carrierprotein- -> CO2 + 3-oxooctanoyl-acp + ACP | cytosol | 2.3.1.179, 2.3.1.180, 2.3.1.41 | BEN76_RS04135 or BEN76_RS09220 | -
(3R)-3-Hydroxyoctanoyl-[acyl-carrier-protein]:NADP+ oxidoreductase | NADP + (R)-3-Hydroxyoctanoyl-[acyl-carrier protein] <-> NADPH + H+ + 3-oxooctanoyl-acp | cytosol | 1.1.1.100, 2.3.1.85, 2.3.1.86 | BEN76_RS10480 and BEN76_RS00335 and BEN76_RS04995 and BEN76_RS00935 and BEN76_RS05790 and BEN76_RS09255 and BEN76_RS08655 | -
Decanoyl-[acyl-carrier protein]:malonyl-[acyl-carrier-protein] C-acyltransferase (decarboxylating) | Decanoyl-ACP + Malonyl-acyl-carrierprotein- -> CO2 + 3-oxododecanoyl-acp + ACP | cytosol | 2.3.1.179, 2.3.1.180, 2.3.1.41 | BEN76_RS04135 or BEN76_RS09220 | -
(3R)-3-Hydroxydodecanoyl-[acyl-carrier-protein]:NADP+ oxidoreductase | NADP + D-3-Hydroxydodecanoyl-[acp] <-> NADPH + 3-oxododecanoyl-acp | cytosol | 1.1.1.100, 2.3.1.85, 2.3.1.86 | BEN76_RS10480 and BEN76_RS00335 and BEN76_RS04995 and BEN76_RS00935 and BEN76_RS05790 and BEN76_RS09255 and BEN76_RS08655 | -
Tetradecanoyl-[acyl-carrier protein]:malonyl-[acyl-carrier-protein] C-acyltransferase (decarboxylating) | Myristoyl-ACP + Malonyl-acyl-carrierprotein- -> CO2 + 3-oxohexadecanoyl-acp + ACP | cytosol | 2.3.1.179, 2.3.1.180, 2.3.1.41 | BEN76_RS04135 or BEN76_RS09220 | -
(3R)-3-Hydroxypalmitoyl-[acyl-carrier-protein]:NADP+ oxidoreductase | NADP + R-3-hydroxypalmitoyl-acyl-carrierprotein- <-> NADPH + 3-oxohexadecanoyl-acp | cytosol | 1.1.1.100, 2.3.1.85, 2.3.1.86 | BEN76_RS10480 and BEN76_RS00335 and BEN76_RS04995 and BEN76_RS00935 and BEN76_RS05790 and BEN76_RS09255 and BEN76_RS08655 | -
Octanoyl-[acyl-carrier protein]:malonyl-[acyl-carrier-protein] C-acyltransferase (decarboxylating) | Octanoyl-ACP + Malonyl-acyl-carrierprotein- -> CO2 + 3-oxodecanoyl-acp + ACP | cytosol | 2.3.1.179, 2.3.1.180, 2.3.1.41 | BEN76_RS04135 or BEN76_RS09220 | -
(3R)-3-Hydroxydecanoyl-[acyl-carrier-protein]:NADP+ oxidoreductase | NADP + (R)-3-Hydroxydecanoyl-[acyl-carrier protein] <-> NADPH + H+ + 3-oxodecanoyl-acp | cytosol | 1.1.1.100, 2.3.1.85, 2.3.1.86 | BEN76_RS10480 and BEN76_RS00335 and BEN76_RS04995 and BEN76_RS00935 and BEN76_RS05790 and BEN76_RS09255 and BEN76_RS08655 | -
Decanoyl-[acyl-carrier protein]:malonyl-CoA C-acyltransferase(decarboxylating, oxoacyl- and enoyl-reducing) | NADH + 2 H+ + (2E)-Decenoyl-[acp] -> NAD + Decanoyl-ACP | cytosol | 1.3.1.9, 2.3.1.86 | BEN76_RS10695 | -
Butyryl-[acyl-carrier protein]:malonyl-CoA C-acyltransferase(decarboxylating, oxoacyl- and enoyl-reducing) | NADH + 2 H+ + But-2-enoyl-[acyl-carrier protein] -> NAD + Butyryl-ACP | cytosol | 1.3.1.9, 2.3.1.86 | BEN76_RS10695 | -
rxn07579 | NADH + H+ + (2E)-Octadecenoyl-[acp] <-> NAD + Stearoyl-[acyl-carrier protein] | cytosol | 1.3.1.-, 1.3.1.9 | BEN76_RS10695 | -
fatty-acid--CoA ligase (hexadecenoate), peroxisomal | ATP + CoA + hexadecenoate -> PPi + AMP + Hexadecenoyl-CoA | cytosol | - | BEN76_RS15240 and BEN76_RS16470 and BEN76_RS05260 and BEN76_RS04100 and BEN76_RS16455 and BEN76_RS14170 and BEN76_RS11945 | -
Octanoyl-[acyl-carrier protein]:malonyl-CoA C-acyltransferase(decarboxylating, oxoacyl- and enoyl-reducing) | NADH + H+ + (2E)-Octenoyl-[acp] -> NAD + Octanoyl-ACP | cytosol | 1.3.1.9, 2.3.1.86 | BEN76_RS10695 | -
Palmitate:CoA ligase (AMP-forming) | ATP + CoA + Palmitate -> PPi + AMP + H+ + Palmitoyl-CoA | cytosol | 6.2.1.3 | BEN76_RS15240 and BEN76_RS16470 and BEN76_RS05260 and BEN76_RS04100 and BEN76_RS16455 and BEN76_RS14170 and BEN76_RS11945 | -
Hexadecanoyl-[acyl-carrier protein]:malonyl-CoA C-acyltransferase(decarboxylating, oxoacyl- and enoyl-reducing) | NADH + H+ + (2E)-Hexadecenoyl-[acp] -> NAD + hexadecanoyl-acp | cytosol | 1.3.1.9, 2.3.1.86 | BEN76_RS10695 | -
Tetradecanoyl-[acyl-carrier protein]:malonyl-CoA C-acyltransferase(decarboxylating, oxoacyl- and enoyl-reducing) | NADH + 2 H+ + (2E)-Tetradecenoyl-[acp] -> NAD + Myristoyl-ACP | cytosol | 1.3.1.9, 2.3.1.86 | BEN76_RS10695 | -
Hexanoyl-[acyl-carrier protein]:malonyl-CoA C-acyltransferase(decarboxylating, oxoacyl- and enoyl-reducing) | NADH + H+ + (2E)-Hexenoyl-[acp] -> NAD + Hexanoyl-ACP | cytosol | 1.3.1.9, 2.3.1.86 | BEN76_RS10695 | -

Genes: BEN76_RS04135, BEN76_RS09220, BEN76_RS04920, BEN76_RS04915, BEN76_RS10695, BEN76_RS04340, BEN76_RS09260, BEN76_RS10480, BEN76_RS00335, BEN76_RS04995, BEN76_RS00935, BEN76_RS05790, BEN76_RS09255, BEN76_RS08655, BEN76_RS15240, BEN76_RS16470, BEN76_RS05260, BEN76_RS04100, BEN76_RS16455, BEN76_RS14170, BEN76_RS11945

Subsystem: Fatty acid biosynthesis